1-Acyl-sn-glycero-3-phosphoglycerol (N-C16:0) metabolism (SMP0698940)

Organism: Yersinia bercovieri
Category: Metabolite Pathway / Metabolic
Propagated by homology from SMP0653502

Summary
The metabolism of 1-Acyl-sn-glycero-3-phosphoethanolamine compounds represents a tightly coordinated sequence of biosynthetic and degradative processes that connect lipid metabolism with central carbon pathways such as glycolysis. The pathway typically begins with the formation of glycerol 3-phosphate, generated through the NADPH-dependent reduction of dihydroxyacetone phosphate (DHAP) by glycerol-3-phosphate dehydrogenase, linking the lipid pathway to glycolytic intermediates. This glycerol 3-phosphate then serves as a foundational scaffold for phospholipid biosynthesis. In the first acylation step, glycerol-3-phosphate acyltransferase transfers an acyl group from a corresponding acyl-CoA (such as lauroyl-, myristoyl-, or palmitoyl-CoA) to the sn-1 position, producing a lysophosphatidic acid (LysoPA) species. A second acyl chain, typically unsaturated, is added at the sn-2 position by 1-acylglycerol-3-phosphate O-acyltransferase, forming a fully acylated phosphatidic acid (PA). This PA is then activated by CDP-diglyceride synthetase using cytidine triphosphate (CTP) to yield CDP-diacylglycerol (CDP-DG), a key intermediate in the biosynthesis of phospholipids. Through the action of phosphatidylserine synthase, L-serine is incorporated to form phosphatidylserine (PS), which is subsequently decarboxylated by phosphatidylserine decarboxylase to produce phosphatidylethanolamine (PE). This PE can then undergo N-acylation of its ethanolamine headgroup, catalyzed by phospholipase A1, which transfers an additional acyl group (often saturated) from an acyl-CoA to form 1-Acyl-sn-glycero-3-phosphoethanolamine (N-acyl-PE). At this point, the N-acyl-PE molecule may function as a membrane-associated signaling or structural lipid. However, it can also be routed back into central metabolism. Glycerophosphoryl diester phosphodiesterase hydrolyzes the compound to yield 1-acyl-sn-glycerol 3-phosphate, ethanolamine, and a proton. The liberated ethanolamine is further catabolized by ethanolamine ammonia-lyase, which converts it into acetaldehyde and ammonia. Acetaldehyde is then oxidized by acetaldehyde dehydrogenase in the presence of NAD⁺ and Coenzyme A to form acetyl-CoA, a core metabolic intermediate that feeds directly into the TCA cycle or glycolysis via the acetyl-CoA.